Arnold2014_WT_cold_Loopless_tpt1 (HAHerrmann/FluxSamplingCol0Fum2): Exchange and demand reactions
Organism: Arabidopsis thaliana
3 reactions.

Boundary reactions, cytosol, leaves the system: Malate; Fumarate.
Boundary reactions, chloroplast, leaves the system: Starch, X+1 glucose units.